ecoli (jotech/gapseq): 3-chlorocatechol degradation II (ortho)
Organism: an organism or community that the file does not name
13 reactions and 9 genes.

- H2O + 4-Carboxymethylenebut-2-en-4-olide => H+ + Maleylacetate in the cytosol. 4-Carboxymethylenebut-2-en-4-olide lactonohydrolase (EC 3.1.1.45), encoded by YP_026268.1.
- H+ + NADH + Maleylacetate => NAD + 3-Oxoadipate in the cytosol. 3-oxoadipate:NAD+ oxidoreductase (EC 1.3.1.32), encoded by NP_414846.1 or NP_415816.1 or NP_415903.4 or NP_415933.1 or NP_415961.1 or NP_416042.2 or NP_417147.1 or NP_418045.4.
- H+ + NADPH + Maleylacetate => NADP + 3-Oxoadipate in the cytosol. 3-oxoadipate:NADP+ oxidoreductase (EC 1.3.1.32), encoded by NP_414846.1 or NP_415816.1 or NP_415903.4 or NP_415933.1 or NP_415961.1 or NP_416042.2 or NP_417147.1 or NP_418045.4.
- H2O + 5-Fluoromuconolactone <=> 2 H+ + Maleylacetate + F- in the cytosol. 5-fluoromuconolactone lactonohydrolase (EC 3.1.1.45), encoded by YP_026268.1.
- H2O + 4-Fluoromuconolactone <=> 2 H+ + Maleylacetate + F- in the cytosol. 4-fluoromuconolactone lactonohydrolase (EC 3.1.1.45), encoded by YP_026268.1.
- H2O + Protoanemonin => H+ + cis-Acetylacrylate in the cytosol. Protoanemonin lactonohydrolase (EC 3.1.1.45), encoded by YP_026268.1.
- H2O + cis-2-Chlorodienelactone => H+ + 2-Chloromaleylacetate in the cytosol. rxn03801 (EC 3.1.1.45), encoded by YP_026268.1.
- H2O + 2,5-Dichloro-carboxymethylenebut-2-en-4-olide => H+ + 2,5-Dichloro-4-oxohex-2-enedioate in the cytosol. 4-carboxymethylenebut-2-en-4-olide lactonohydrolase (EC 3.1.1.45), encoded by YP_026268.1.
- H2O + trans-4-Carboxymethylenebut-2-en-4-olide => H+ + Maleylacetate in the cytosol. 4-carboxymethylenebut-2-en-4-olide lactonohydrolase (EC 3.1.1.45), encoded by YP_026268.1.
- H2O + 2,3,5-Trichlorodienelactone => H+ + 2,3,5-Trichloromaleylacetate in the cytosol. 2,3,5-trichlorodienelactone lactonohydrolase (EC 3.1.1.45), encoded by YP_026268.1.
- H2O + 3-Chloro-2-methyldienelactone => H+ + 3-Chloro-2-methylmaleylacetate in the cytosol. dienelactone hydrolase (EC 3.1.1.45), encoded by YP_026268.1.
- H2O + 2-Chloro-5-methyl-cis-dienelactone => H+ + 2-Chloro-5-methylmaleylacetate in the cytosol. dienelactone hydrolase (EC 3.1.1.45), encoded by YP_026268.1.
- H+ + NADH + 5-Methylmaleylacetate => NAD + 2-Methyl-3-oxoadipate in the cytosol. maleylacetate reductase (EC 1.3.1.32), encoded by NP_414846.1 or NP_415816.1 or NP_415903.4 or NP_415933.1 or NP_415961.1 or NP_416042.2 or NP_417147.1 or NP_418045.4.